De Novo Triacylglycerol Biosynthesis TG(18:0/18:2(9Z,12Z)/20:4(5Z,8Z,11Z,14Z)) (SMP0015957, PW016832)

Organism: Homo sapiens
Category: Metabolic

Summary:
A triglyceride (TG, triacylglycerol, TAG, or triacylglyceride) is an ester derived from glycerol and three fatty acids. Triglycerides are the main constituents of body fat in humans and other animals, as well as vegetable fat. They are also present in the blood to enable the bidirectional transference of adipose fat and blood glucose from the liver, and are a major component of human skin oils. (Wikipedia) De novo biosynthesis of triglycerides is also known as the phosphatidic acid pathway, and it is mainly associated with the liver and adipose tissue. All membrane-localized enzymes are coloured dark green in the image. First, dihydroxyacetone phosphate (or glycerone phosphate) from glycolysis is used by the cytosolic enzyme glycerol-3-phosphate dehydrogenase [NAD(+)] to synthesize sn-glycerol 3-phosphate. Second, the mitochondrial outer membrane enzyme glycerol-3-phosphate acyltransferase esterifies an acyl-group to the sn-1 position of sn-glycerol 3-phosphate to form 1-acyl-sn-glycerol 3-phosphate (lysophosphatidic acid or LPA). The next three steps are localized to the endoplasmic reticulum membrane. The enzyme 1-acyl-sn-glycerol-3-phosphate acyltransferase converts LPA into phosphatidic acid (1,2-diacyl-sn-glycerol 3-phosphate) by esterifying an acyl-group to the sn-2 position of the glycerol backbone. Next, magnesium-dependent phosphatidate phosphatase catalyzes the conversion of phosphatidic acid into diacylglycerol. Last, the enzyme diacylglycerol O-acyltransferase synthesizes triacylglycerol from diacylglycerol and a fatty acyl-CoA.

Reactions and transport:
1. NADH + Dihydroxyacetone phosphate + Hydrogen Ion => NAD + Glycerol 3-phosphate; catalyst: Glycerol-3-phosphate dehydrogenase [NAD(+)], cytoplasmic (GPD1)
2. Stearoyl-CoA + Glycerol 3-phosphate => Coenzyme A + LPA(18:0/0:0); catalyst: Glycerol-3-phosphate acyltransferase 1, mitochondrial (GPAM)
3. Linoleoyl-CoA + LPA(18:0/0:0) => Coenzyme A + PA(18:0/18:2(9Z,12Z)); catalyst: 1-acyl-sn-glycerol-3-phosphate acyltransferase alpha (AGPAT1)
4. Water + PA(18:0/18:2(9Z,12Z)) => DG(18:0/18:2(9Z,12Z)/0:0) + Phosphate; catalyst: Phosphatidate phosphatase LPIN1 (LPIN1)
5. DG(18:0/18:2(9Z,12Z)/0:0) + Arachidonyl-CoA => Coenzyme A + TG(18:0/18:2(9Z,12Z)/20:4(5Z,8Z,11Z,14Z))[iso6]; catalyst: Diacylglycerol O-acyltransferase 1 (DGAT1)

Linked pathways:
Glycolysis via Dihydroxyacetone phosphate

Proteins:
1-acyl-sn-glycerol-3-phosphate acyltransferase alpha (AGPAT1, Q99943); Diacylglycerol O-acyltransferase 1 (DGAT1, O75907); Glycerol-3-phosphate acyltransferase 1, mitochondrial (GPAM, Q9HCL2); Glycerol-3-phosphate dehydrogenase [NAD(+)], cytoplasmic (GPD1, P21695); Phosphatidate phosphatase LPIN1 (LPIN1, Q14693)

Metabolites:
Arachidonyl-CoA; Coenzyme A; DG(18:0/18:2(9Z,12Z)/0:0); Dihydroxyacetone phosphate; Glycerol 3-phosphate; Hydrogen Ion; LPA(18:0/0:0); Linoleoyl-CoA; NAD; NADH; PA(18:0/18:2(9Z,12Z)); Phosphate; Stearoyl-CoA; TG(18:0/18:2(9Z,12Z)/20:4(5Z,8Z,11Z,14Z))[iso6]; Water

References:
PMID 18238778, PMID 21873652, PMID 16214399, PMID 8944226, PMID 24549054, PMID 7772607, PMID 14702039, PMID 17974005